A KEGG organism pathway
Organism: Synechococcus sp. PCC 6312 (Prokaryotes > Bacteria > Cyanobacteriota > Synechococcus)
Derived from the reference map by orthology, which does not show that the pathway is active here.

Reactions
3-Chloro-2-methyldienelactone => 3-Chloro-2-methylmaleylacetate. 3-Chloro-2-methyldienelactone + H2O <=> 3-Chloro-2-methylmaleylacetate (R09220, EC 3.1.1.45). Catalysed by carboxymethylenebutenolidase: Syn6312_3667.
2-Chloro-5-methyl-cis-dienelactone => 2-Chloro-5-methylmaleylacetate. 2-Chloro-5-methyl-cis-dienelactone + H2O <=> 2-Chloro-5-methylmaleylacetate (R09222, EC 3.1.1.45). Catalysed by carboxymethylenebutenolidase: Syn6312_3667.

Name of this pathway: Toluene degradation - Synechococcus sp. PCC 6312
KEGG pathway syne00623
Class: Metabolism > Xenobiotics biodegradation and metabolism
